One subsystem of Francisella tularensis subsp. novicida U112 (ModelSEED/ProjectNotebooks), a genome-scale metabolic model of Francisella tularensis subsp. novicida U112: 6 reactions and 6 genes.
The model file names no subsystems; reactions are grouped by the subsystem or pathway that their identifiers have in BiGG, VMH, KEGG or MetaCyc, so a group may be only a fragment of its pathway.

- H2O + L-Methionine + trdox <-> L-Methionine S-oxide + trdrd in the cytosol. L-methionine:oxidized-thioredoxin S-oxidoreductase (EC 1.8.4.13, 1.8.4.14), encoded by peg_763.
- H2O + S-Adenosyl-homocysteine <-> Adenosine + Homocysteine in the cytosol. S-Adenosyl-L-homocysteine hydrolase (EC 3.3.1.1), encoded by GAP.
- H2O + S-Adenosyl-homocysteine <-> Adenine + S-Ribosylhomocysteine in the cytosol. S-Adenosyl-L-homocysteine homocysteinylribohydrolase (EC 3.2.2.9), encoded by peg_487.
- H2O + 5-Methylthioadenosine <-> 5-Methylthio-D-ribose + Adenine in the cytosol. Methylthioadenosine methylthioribohydrolase (EC 3.2.2.16, 3.2.2.9), encoded by peg_487.
- H+ + 5-Methylthioadenosine + Phosphate <-> Adenine + methylthioribose-1-phosphate in the cytosol. 5'-Methylthioadenosine:orthophosphate (EC 2.4.2.28), encoded by peg_811 or peg_889.
- H2O + L-Methionine + ATP -> Phosphate + S-Adenosyl-L-methionine + PPi in the cytosol. ATP:L-methione S-adenosyltransferase (EC 2.5.1.6), encoded by peg_1533.

Genes: peg_763, GAP, peg_487, peg_811, peg_889, peg_1533

Subsystem: Cysteine and methionine metabolism